# Cardiolipin Biosynthesis CL(17:0cycw7/i-19:0/17:0cycw7/i-19:0) (SMP0671911)

Organism: Escherichia coli DORA_B_14
Category: Metabolite Pathway / Metabolic
Propagated by homology from SMP0641519

## Description
Phospholipids are membrane components in E. coli. The major phospholipids of E. coli are phosphatidylethanolamine, phosphatidylglycerol, and cardiolipin. All phospholipids contain sn-glycerol-3-phosphate esterified with fatty acids at the sn-1 and sn-2 positions. The reaction starts from a glycerone phosphate (dihydroxyacetone phosphate) produced in glycolysis. The glycerone phosphate is transformed into an sn-glycerol 3-phosphate (glycerol 3 phosphate) by NADPH-driven glycerol-3-phosphate dehydrogenase. sn-Glycerol 3-phosphate is transformed to a 1-acyl-sn-glycerol 3-phosphate (lysophosphatidic acid). This can be achieved by an sn-glycerol-3-phosphate acyltransferase that interacts either with a long-chain acyl-CoA or with an acyl-[acp]. The 1-acyl-sn-glycerol 3-phosphate is transformed into a 1,2-diacyl-sn-glycerol 3-phosphate (phosphatidic acid) through a 1-acylglycerol-3-phosphate O-acyltransferase. This compound is then converted into a CPD-diacylglycerol through a CTP phosphatidate cytididyltransferase. CPD-diacylglycerol can be transformed either into an L-1-phosphatidylserine or an L-1-phosphatidylglycerol-phosphate through a phosphatidylserine synthase or a phosphatidylglycerophosphate synthase, respectively. The L-1-phosphatidylserine transforms into L-1-phosphatidylethanolamine through a phosphatidylserine decarboxylase. On the other hand, L-1-phosphatidylglycerol-phosphate gets transformed into an L-1-phosphatidyl-glycerol through a phosphatidylglycerophosphatase. These 2 products combine to produce a cardiolipin and an ethanolamine. The L-1 phosphatidyl-glycerol can also interact with cardiolipin synthase resulting in a glycerol and a cardiolipin.

## References
PMID 8041620, PMID 9278503, PMID 16738553, PMID 10074094, PMID 6251087, PMID 6997313, PMID 1557036, PMID 2995358, PMID 2002065, PMID 9205837, PMID 3042771, PMID 7610040, PMID 2846511, PMID 8940025, PMID 9097039, PMID 2846510, PMID 8905232